Butanoate metabolism in Rothia dentocariosa
Subsystem of 2047.689 (emmamglass/Bacterial_Pathogens_GENRE_Database), a genome-scale metabolic model of Rothia dentocariosa. It holds 3 reactions and 2 genes.
The model file names no subsystems; reactions are grouped by the subsystem or pathway that their identifiers have in BiGG, VMH, KEGG or MetaCyc, so a group may be only a fragment of its pathway.
Gene identifiers with a prefix, such as rdn:HMPREF0733_10018, appear to be sequence matches in KEGG and can belong to other species.

- H+ + (2S)-2-hydroxy-2-methyl-3-oxobutanoate => (-)-acetoin + CO2 in the cytosol. (S)-2-Hydroxy-2-Methyl-3-Oxobutanoate Carboxy-Lyase (EC 4.1.1.5), encoded by rdn:HMPREF0733_10018.
- NAD + (-)-acetoin <=> DTYL + NADH + H+ in the cytosol. (R)-Acetoin:NAD+ oxidoreductase (EC 1.1.1.303), encoded by rdn:HMPREF0733_11915.
- BDOH + NAD <=> ACTN + NADH + H+ in the cytosol. (R,R)-Butane-2,3-diol:NAD+ oxidoreductase (EC 1.1.1.4), encoded by rdn:HMPREF0733_11915.

Genes: rdn:HMPREF0733_10018, rdn:HMPREF0733_11915